Lactobacillus plantarum strain TISTR875 (Tjmoutinho/Lactobacillus), a genome-scale metabolic model of Lactiplantibacillus plantarum: subsystems with one or two reactions
The model file names no subsystems; reactions are grouped by the subsystem or pathway that their identifiers have in BiGG, VMH, KEGG or MetaCyc, so a group may be only a fragment of its pathway.

Biosynthesis of siderophore group nonribosomal peptides
1. Isochorismate pyruvate-hydrolase (rxn02177_c), EC 3.3.2.1
   H2O + Isochorismate => Pyruvate + 2,3-Dihydroxy-2,3-dihydrobenzoate  (cytosol)
   Genes: 1590_._348_._peg_._702

Limonene and pinene degradation
1. trans-2-Methyl-5-isopropylhexa-2,5-dienal dehydrogenase (rxn04271_c), EC 1.2.1.-
   H2O + NAD + trans-2-Methyl-5-isopropylhexa-2,5-dienal <=> NADH + 2 H+ + trans-2-Methyl-5-isopropylhexa-2,5-dienoic acid  (cytosol)
   Genes: 1590_._348_._peg_._2764
2. cis-2-Methyl-5-isopropylhexa-2,5-dienal dehydrogenase (rxn04270_c), EC 1.2.1.-
   H2O + NAD + cis-2-Methyl-5-isopropylhexa-2,5-dienal <=> NADH + 2 H+ + cis-2-Methyl-5-isopropylhexa-2,5-dienoic acid  (cytosol)
   Genes: 1590_._348_._peg_._2764

S-adenosyl-L-methionine cycle I
1. S-ribosylhomocysteine lyase (rxn05958_c), EC 4.4.1.21
   S-Ribosylhomocysteine => Homocysteine + 4-5-dihydroxy-2-3-pentanedione  (cytosol)
   Genes: 1590_._348_._peg_._143

superpathway of purines degradation in plants
1. Guanosine aminohydrolase (rxn01547_c), EC 3.5.4.15
   H2O + H+ + Guanosine <=> NH3 + Xanthosine  (cytosol)
   Genes: 1590_._348_._peg_._2749

homospermidine biosynthesis
1. Spermidine:putrescine 4-aminobutyltransferase (propane-1,3-diamine-forming) (rxn01405_c), EC 2.5.1.44, 2.5.1.45
   Putrescine + Spermidine <=> 1,3-Propanediamine + Homospermidine  (cytosol)
   Genes: 1590_._348_._peg_._1834

(aminomethyl)phosphonate degradation
1. diphosphate phosphohydrolase (rxn00001_c), EC 3.6.1.1
   H2O + PPi => 2 Phosphate + H+  (cytosol)
   Genes: 1590_._348_._peg_._1602

Tropane, piperidine and pyridine alkaloid biosynthesis
1. Putrescine:putrescine 4-aminobutyltransferase (ammonia-forming) (rxn00015_c), EC 2.5.1.44
   2 Putrescine <=> NH3 + Homospermidine  (cytosol)
   Genes: 1590_._348_._peg_._1834

Ascorbate and aldarate metabolism
1. galactarate hydro-lyase (5-dehydro-4-deoxy-D-glucarate-forming) (rxn03887_c), EC 4.2.1.42
   D-Mucic acid => H2O + 5-Dehydro-4-deoxy-D-glucarate  (cytosol)
   Genes: 1590_._348_._peg_._3070
2. rxn07493 (rxn07493_c), EC 2.7.7.-, 2.7.7.69
   Phosphate + H+ + GDP-L-galactose <=> GDP + L-Galactose 1-phosphate  (cytosol)
   Genes: 1590_._348_._peg_._1632

2-deoxy-D-glucose 6-phosphate degradation
1. 2-deoxy-D-gluconate 3-dehydrogenase (rxn02842_c), EC 1.1.1.125
   NAD + 2-Deoxy-D-gluconate <=> NADH + H+ + 3-Dehydro-2-deoxy-D-gluconate  (cytosol)
   Genes: 1590_._348_._peg_._1275

Inositol phosphate metabolism
1. 1D-myo-Inositol 1-phosphate phosphohydrolase (rxn00881_c), EC 3.1.3.25
   H2O + Inositol 1-phosphate => Phosphate + L-Inositol  (cytosol)
   Genes: 1590_._348_._peg_._2688
2. 1D-myo-Inositol 4-phosphate phosphohydrolase (rxn00882_c), EC 3.1.3.25
   H2O + Inositol 4-phosphate => Phosphate + L-Inositol  (cytosol)
   Genes: 1590_._348_._peg_._2688

pyruvate fermentation to opines
1. N-(D-1-carboxyethyl)-beta-alanine:NAD+ oxidoreductase (beta-alanine-forming) (rxn00655_c), EC 1.5.1.26
   H2O + NAD + beta-Alanopine <=> NADH + Pyruvate + H+ + beta-Alanine  (cytosol)
   Genes: 1590_._348_._peg_._1628

L-proline biosynthesis II (from arginine)
1. L-Citrulline N5-carbamoyldihydrolase (rxn00465_c), EC 3.5.1.20
   H2O + 2 H+ + Citrulline <=> CO2 + NH3 + Ornithine  (cytosol)
   Genes: 1590_._348_._peg_._1040 or 1590_._348_._peg_._1173 or 1590_._348_._peg_._1307 or 1590_._348_._peg_._2765

poly(ribitol phosphate) wall teichoic acid biosynthesis I (B. subtilis)
1. UDP-N-acetyl-D-mannosamine:N-acetyl-beta-D-glucosaminyldiphosphoundecaprenol beta-1,4-N-acetylmannosaminyltransferase (rxn03852_c), EC 2.4.1.187
   UDP-N-acetyl-D-mannosamine + Undecaprenyl diphospho N-acetyl-glucosamine <=> UDP + N-Acetyl-beta-D-mannosaminyl-1,4-N-acetyl-D- glucosaminyldiphosphoundecaprenol  (cytosol)
   Genes: 1590_._348_._peg_._12

fructan biosynthesis
1. sucrose:sucrose 1'-beta-D-fructosyltransferase (rxn00012_c), EC 2.4.1.99
   2 Sucrose <=> D-Glucose + 1F-beta-D-Fructosylsucrose  (cytosol)
   Genes: 1590_._348_._peg_._13 or 1590_._348_._peg_._1946

glycerol degradation I
1. glycerol transport in/out via diffusion reversible (rxn05581_c)
   Glycerol [cytosol] <=> Glycerol [extracellular]
   Genes: 1590_._348_._peg_._1075 or 1590_._348_._peg_._1129 or 1590_._348_._peg_._1220 or 1590_._348_._peg_._2310 or 1590_._348_._peg_._3058

citrate lyase activation
1. ATP:3'-dephospho-CoA 5-triphosphoribosyltransferase (rxn09320_c), EC 2.4.2.52, 2.7.8.25
   ATP + Dephospho-CoA <=> Adenine + 2'-(5''-triphosphoribosyl)-3'-dephospho-CoA  (cytosol)
   Genes: 1590_._348_._peg_._2106

Clavulanic acid biosynthesis
1. rxn03762 (rxn03762_c), EC 2.5.1.66
   L-Arginine + Glyceraldehyde3-phosphate <=> Phosphate + H+ + L-N2-(2-Carboxyethyl)arginine  (cytosol)
   Genes: 1590_._348_._peg_._2094 or 1590_._348_._peg_._2404

Synthesis and degradation of ketone bodies
1. acetyl-CoA:acetoacetyl-CoA C-acetyltransferase (thioester-hydrolysing, carboxymethyl-forming) (rxn01454_c), EC 2.3.3.10, 4.1.3.5
   H2O + Acetyl-CoA + Acetoacetyl-CoA => CoA + H+ + HMG-CoA  (cytosol)
   Genes: 1590_._348_._peg_._1796

Arachidonic acid metabolism
1. Glutathione: 15-HPETE oxidoreductase (rxn04841_c), EC 1.11.1.9
   2 GSH + 15(S)-HPETE <=> H2O + Oxidized glutathione + 15(S)-HETE  (cytosol)
   Genes: 1590_._348_._peg_._2176
2. Glutathione: 5-HPETE oxidoreductase (rxn04840_c), EC 1.11.1.9
   2 GSH + 5(S)-HPETE <=> H2O + Oxidized glutathione + 5-HETE  (cytosol)
   Genes: 1590_._348_._peg_._2176

Ether lipid metabolism
1. rxn07261 (rxn07261_c), EC 2.7.8.1
   CMP + 2 H+ + Plasmenylethanolamine <=> CDPethanolamine + 1-Alkenyl-2-acylglycerol  (cytosol)
   Genes: 1590_._348_._peg_._2806
2. CDPethanolamine:1-alkyl-2-acylglycerol ethanolaminephosphotransferase (rxn07100_c), EC 2.7.8.1
   CDPethanolamine + 1-Alkyl-2-acylglycerol <=> CMP + 2 H+ + 1-Alkyl-2-acylglycerophosphoethanolamine  (cytosol)
   Genes: 1590_._348_._peg_._2806

Lipoic acid metabolism
1. ATP:lipoate adenylyltransferase (rxn07584_c), EC 2.7.7.63
   ATP + Lipoate <=> PPi + Lipoyl-AMP  (cytosol)
   Genes: 1590_._348_._peg_._1841 or 1590_._348_._peg_._1912

succinoglycan biosynthesis
1. UDP galactose:undecaprenyl-phosphate galactose phosphotransferase (rxn01119_c), EC 2.7.8.6
   UDP-galactose + Undecaprenylphosphate <=> UMP + alpha-D-Galactosyl-diphosphoundecaprenol  (cytosol)
   Genes: 1590_._348_._peg_._2652 or 1590_._348_._peg_._2838 or 1590_._348_._peg_._2988

Polycyclic aromatic hydrocarbon degradation
1. rxn03921 (rxn03921_c), EC 1.2.1.-
   H2O + NAD + 1-Hydroxy-2-naphthaldehyde <=> NADH + 2 H+ + 1-Hydroxy-2-naphthoate  (cytosol)
   Genes: 1590_._348_._peg_._2764
2. 2-formylbenzoate:NAD+ oxidoreductase (rxn03915_c), EC 1.2.1.78
   H2O + NAD + o-Formylbenzoic acid <=> NADH + 2 H+ + Phthalate  (cytosol)
   Genes: 1590_._348_._peg_._2764

Chloroalkane and chloroalkene degradation
1. trans-3-Chloro-2-propene-1-ol:NAD+ oxidoreductase (rxn14054_c), EC 1.1.1.1
   NAD + trans-3-Chloro-2-propene-1-ol <=> NADH + H+ + 3-Chloroallyl aldehyde  (cytosol)
   Genes: 1590_._348_._peg_._2267 or 1590_._348_._peg_._2504 or 1590_._348_._peg_._2618 or 1590_._348_._peg_._707 or 1590_._348_._peg_._962
2. cis-3-Chloro-2-propene-1-ol:NAD+ oxidoreductase (rxn14089_c), EC 1.1.1.1
   NAD + cis-3-Chloro-2-propene-1-ol <=> NADH + H+ + cis-3-Chloroallyl aldehyde  (cytosol)
   Genes: 1590_._348_._peg_._2267 or 1590_._348_._peg_._2504 or 1590_._348_._peg_._2618 or 1590_._348_._peg_._707 or 1590_._348_._peg_._962

Flavone and flavonol biosynthesis
1. S-Adenosyl-L-methionine:5,7,4'-trihydroxyflavone 4'-O-methyltransferase (rxn02548_c), EC 2.1.1.75
   S-Adenosyl-L-methionine + Apigenin <=> S-Adenosyl-homocysteine + H+ + Acacetin  (cytosol)
   Genes: 1590_._348_._peg_._1481 or 1590_._348_._peg_._803

Butanoate metabolism
1. (R)-Acetoin racemase (rxn02115_c), EC 5.1.2.4
   ACTN <=> (S)-Acetoin  (cytosol)
   Genes: 1590_._348_._peg_._670

rubber biosynthesis
1. Farnesyl diphosphate:Isopentenyl diphosphate farnesyl cistransferase (rxn03843_c), EC 2.5.1.-
   Isopentenyldiphosphate + Farnesyldiphosphate => PPi + H+ + trans,trans,cis-Geranylgeranyl diphosphate  (cytosol)
   Genes: 1590_._348_._peg_._1782

Nitrogen metabolism
1. nitrite:NADP+ oxidoreductase (rxn00572_c), EC 1.7.1.2, 1.7.1.3
   H2O + NADP + Nitrite <=> NADPH + H+ + Nitrate  (cytosol)
   Genes: 1590_._348_._peg_._1566

sophoraflavanone G biosynthesis
1. dimethylallyl-diphosphate:leachianone-G 2''-dimethylallyltransferase (rxn14090_c), EC 2.5.1.71
   DMAPP + Leachianone G <=> PPi + H+ + Sophoraflavanone G  (cytosol)
   Genes: 1590_._348_._peg_._631

galactitol degradation
1. galactitol-1-phosphate:NAD+ oxidoreductase (rxn03489_c), EC 1.1.1.251
   NAD + Galactitol 1-phosphate <=> NADH + L-Tagatose 6-phosphate  (cytosol)
   Genes: 1590_._348_._peg_._1316

glycerol degradation V
1. Phosphoenolpyruvate:glycerone phosphotransferase (rxn00745_c), EC 2.7.1.121
   Phosphoenolpyruvate + Glycerone <=> Pyruvate + Glycerone-phosphate  (cytosol)
   Genes: 1590_._348_._peg_._1128 or 1590_._348_._peg_._1128 or 1590_._348_._peg_._1127 or (1590_._348_._peg_._1125 or 1590_._348_._peg_._1126)

Fatty Acid Degradation
1. primary_alcohol:NAD+ oxidoreductase (rxn05871_c), EC 1.1.1.1, 1.1.1.71
   NAD + 1-Alcohol <=> NADH + H+ + RCHO  (cytosol)
   Genes: 1590_._348_._peg_._2267 or 1590_._348_._peg_._2504 or 1590_._348_._peg_._2618 or 1590_._348_._peg_._707 or 1590_._348_._peg_._962
2. Acetyl-CoA:acetyl-CoA C-acetyltransferase (rxn00178_c), EC 2.3.1.9
   2 Acetyl-CoA => CoA + Acetoacetyl-CoA  (cytosol)

heterolactic fermentation
1. rxn11040 (rxn11040_c), EC 1.1.1.343, 1.1.1.44
   NAD + 6-Phospho-D-gluconate <=> NADH + CO2 + D-Ribulose5-phosphate  (cytosol)
   Genes: 1590_._348_._peg_._3006 or 1590_._348_._peg_._598

ATP biosynthesis
1. F(1)-ATPase (rxn10042_c), EC 3.6.3.14, 7.1.2.2
   ADP [cytosol] + Phosphate [cytosol] + 4 H+ [extracellular] <=> H2O [cytosol] + ATP [cytosol] + 3 H+ [cytosol]
   Genes: 1590_._348_._peg_._2095 and 1590_._348_._peg_._2096 and 1590_._348_._peg_._2097 and 1590_._348_._peg_._2098

D-Alanine metabolism
1. alanine racemase (rxn00283_c), EC 5.1.1.1
   L-Alanine <=> D-Alanine  (cytosol)
   Genes: 1590_._348_._peg_._2416 or 1590_._348_._peg_._583
2. D-AlanineD-Alanine ligase (ADP-forming) (rxn00851_c), EC 6.3.2.4
   ATP + 2 D-Alanine => ADP + Phosphate + H+ + Ala-Ala  (cytosol)

Citrate cycle (TCA cycle)
1. (S)-malate hydro-lyase (fumarate-forming) (rxn00799_c), EC 4.2.1.2
   L-Malate <=> H2O + Fumarate  (cytosol)
   Genes: 1590_._348_._peg_._433

Lipopolysaccharide biosynthesis
1. CTP:3-deoxy-D-manno-octulosonate cytidylyltransferase (rxn02405_c), EC 2.7.7.38
   CTP + KDO => PPi + H+ + CMP-KDO  (cytosol)
   Genes: 1590_._348_._peg_._1781

superpathway of methylglyoxal degradation
1. D-lactate dehydrogenase (rxn08783_c), EC 1.1.-.-, 1.1.2.4, 1.1.5.-
   D-Lactate + Ubiquinone-8 => Pyruvate + Ubiquinol-8  (cytosol)
   Genes: 1590_._348_._peg_._1788 or 1590_._348_._peg_._230

aerobic respiration I (cytochrome c)
1. dihydronicotinamide adenine dinucleotide-coenzyme Q reductase (rxn08975_c), EC 1.6.5.2, 1.6.5.3, 1.6.5.9
   NADH + H+ + Ubiquinone-8 => NAD + Ubiquinol-8  (cytosol)
   Genes: 1590_._348_._peg_._2250

dibenzothiophene desulfurization
1. 2'-hydroxybiphenyl-2-sulfinate sulfohydrolase (rxn05060_c), EC 3.13.1.3
   H2O + 2'-Hydroxybiphenyl-2-sulfinate <=> Sulfite + 2-Biphenylol  (cytosol)
   Genes: 1590_._348_._peg_._1132 or 1590_._348_._peg_._1146 or 1590_._348_._peg_._1149

lactose degradation II
1. 3-Ketolactose galactohydrolase (rxn03273_c), EC 3.2.1.23
   H2O + 3-Ketolactose <=> beta-D-Glucose + 3-Keto-beta-D-galactose  (cytosol)
   Genes: 1590_._348_._peg_._1246

Carotenoid biosynthesis
1. violaxanthin-neoxanthin isomerase (epoxide-opening) (rxn04757_c), EC 5.3.99.9
   Violaxanthin <=> Neoxanthin  (cytosol)
   Genes: 1590_._348_._peg_._1477 or 1590_._348_._peg_._37
2. violaxanthin-neoxanthin isomerase (epoxide-opening) (rxn04760_c), EC 5.3.99.9
   9'-cis-Neoxanthin <=> 9-cis-Violaxanthin  (cytosol)
   Genes: 1590_._348_._peg_._1477 or 1590_._348_._peg_._37

Cyanoamino acid metabolism
1. (Z)-phenylacetaldehyde-oxime hydro-lyase (rxn07454_c), EC 4.99.1.7
   (Z)-Phenylacetaldehyde oxime <=> H2O + Benzyl cyanide  (cytosol)
   Genes: 1590_._348_._peg_._2416

ophiobolin F biosynthesis
1. geranylgeranyl-diphosphate:isopentenyl-diphosphate transtransferase (rxn05287_c), EC 2.5.1.81
   Isopentenyldiphosphate + Geranylgeranyl diphosphate => PPi + H+ + pendp  (cytosol)
   Genes: (1590_._348_._peg_._388 or 1590_._348_._peg_._450) or 1590_._348_._peg_._389

Metabolism of xenobiotics by cytochrome P450
1. Trichloroethanol:NAD+ oxidoreductase (rxn04908_c), EC 1.1.1.1
   NADH + H+ + Chloral hydrate <=> H2O + NAD + Trichloroethanol  (cytosol)
   Genes: 1590_._348_._peg_._2267 or 1590_._348_._peg_._2504 or 1590_._348_._peg_._2618 or 1590_._348_._peg_._707 or 1590_._348_._peg_._962

Glycosphingolipid biosynthesis - ganglio series
1. CMP-N-acetylneuraminate:alpha-N-acetylneuraminyl-2,3-beta-D-galactoside alpha-2,8-N-acetylneuraminyltransferase (rxn06735_c), EC 2.4.99.8
   CMP-N-acetylneuraminate + GM3 <=> CMP + H+ + GD3  (cytosol)
   Genes: 1590_._348_._peg_._652
2. D-Galactosyl-N-acetyl-D-galactosaminyl-(N-acetylneuraminyl)-D- galactosyl-D-glucosylceramide galactohydrolase (rxn11612_c), EC 3.2.1.23
   H2O + GM1 <=> Galactose + GM2  (cytosol)
   Genes: 1590_._348_._peg_._1246

Benzoate degradation
1. 4-Carboxymuconolactone carboxy-lyase (rxn02483_c), EC 4.1.1.44
   H+ + 4-Carboxymuconolactone => CO2 + 3-oxoadipate-enol-lactone  (cytosol)
   Genes: 1590_._348_._peg_._1450 or 1590_._348_._peg_._2483
2. 4-hydroxybenzoate,NADH:oxygen oxidoreductase (1-hydroxylating, decarboxylating) (rxn00961_c), EC 1.14.13.64
   H2O + NAD + CO2 + Quinol => NADH + O2 + 2 H+ + 4-Hydroxybenzoate  (cytosol)

L-methionine salvage from L-homocysteine
1. S-methylmethionine homocysteine transmethylase (rxn08703_c), EC 2.1.1.10
   Homocysteine + S-Methyl-L-methionine <=> 2 L-Methionine + H+  (cytosol)
   Genes: 1590_._348_._peg_._3081

Zeatin biosynthesis
1. 2-Isopentenyl-diphosphate:ATP delta2-isopentenyltransferase (rxn07841_c), EC 2.5.1.-, 2.5.1.112
   ATP + DMAPP <=> PPi + H+ + Isopentenyl-ATP  (cytosol)
   Genes: 1590_._348_._peg_._1587
2. 2-Isopentenyl-diphosphate:ADP delta2-isopentenyltransferase (rxn07842_c), EC 2.5.1.-, 2.5.1.112
   ADP + DMAPP <=> PPi + H+ + Isopentenyl-ADP  (cytosol)
   Genes: 1590_._348_._peg_._1587

L-lysine biosynthesis V
1. rxn04658 (rxn04658_c), EC 1.2.1.-
   NADPH + H+ + N2-Acetyl-L-aminoadipyl-delta-phosphate => NADP + Phosphate + N2-Acetyl-L-aminoadipate semialdehyde  (cytosol)
   Genes: 1590_._348_._peg_._2764

Sesquiterpenoid and triterpenoid biosynthesis
1. (2E,6E)-farnesyl-diphosphate lyase [(3E,6E)-alpha-farnesene-forming] (rxn14294_c), EC 4.2.3.46
   Farnesyldiphosphate <=> PPi + H+ + alpha-Farnesene  (cytosol)
   Genes: 1590_._348_._peg_._1768

Drug metabolism - other enzymes
1. 5-fluorouridine monophosphate:diphosphate phospho-alpha-D-ribosyl-transferase (rxn11759_c), EC 2.4.2.10
   PRPP + 5-FU <=> PPi + 5-Fluorouridine monophosphate  (cytosol)
   Genes: 1590_._348_._peg_._1903
2. 5'-deoxy-5-fluorocytidine aminohydrolase (rxn11749_c), EC 3.5.4.5
   H2O + H+ + 5'-Deoxy-5-fluorocytidine <=> NH3 + Doxifluridine  (cytosol)
   Genes: 1590_._348_._peg_._649

Styrene degradation
1. AMID5 (rxn03839_c), EC 3.5.1.4
   H2O + Acrylamide => NH3 + Acrylate  (cytosol)
   Genes: 1590_._348_._peg_._2348

C5-Branched dibasic acid metabolism
1. methyloxaloacetate carboxy-lyase (2-oxobutanoate-forming) (rxn00736_c), EC 4.1.1.3
   CO2 + 2-Oxobutyrate <=> H+ + Methyloxaloacetate  (cytosol)
   Genes: 1590_._348_._peg_._836

Tyrosine metabolism
1. 4-Hydroxyphenylpyruvate:oxygen oxidoreductase (decarboxylating) (rxn00033_c), EC 1.2.3.13
   O2 + 2 p-hydroxyphenylpyruvate <=> 2 CO2 + 2 4-Hydroxyphenylacetate  (cytosol)
   Genes: 1590_._348_._peg_._1344 or 1590_._348_._peg_._1346 or 1590_._348_._peg_._1830 or 1590_._348_._peg_._210 or 1590_._348_._peg_._212
2. 3,4-Dihydroxyphenylethyleneglycol:NAD+ oxidoreductase (rxn03333_c), EC 1.1.1.1
   NAD + 3,4-Dihydroxyphenylethyleneglycol <=> NADH + H+ + 3,4-Dihydroxymandelaldehyde  (cytosol)
   Genes: 1590_._348_._peg_._2267 or 1590_._348_._peg_._2504 or 1590_._348_._peg_._2618 or 1590_._348_._peg_._707 or 1590_._348_._peg_._962

sedoheptulose bisphosphate bypass
1. ATP:Sedoheptulose 7-phosphate 1-phosphotransferase (rxn01343_c), EC 2.7.1.11
   ATP + Sedoheptulose7-phosphate <=> ADP + H+ + Sedoheptulose 1,7-bisphosphate  (cytosol)
   Genes: 1590_._348_._peg_._1653 or (1590_._348_._peg_._2901 or 1590_._348_._peg_._347)

pentose phosphate pathway (oxidative branch) I
1. D-glucose-6-phosphate:NADP+ 1-oxidoreductase (rxn00604_c), EC 1.1.1.363, 1.1.1.49
   NADP + D-glucose-6-phosphate <=> NADPH + H+ + 6-phospho-D-glucono-1-5-lactone  (cytosol)
   Genes: 1590_._348_._peg_._1869

superpathway of pentose and pentitol degradation
1. D-Arabinonate hydro-lyase (rxn02172_c), EC 4.2.1.5
   D-Arabinonate <=> H2O + 2-Dehydro-3-deoxy-D-xylonate  (cytosol)
   Genes: 1590_._348_._peg_._1103

L-isoleucine degradation I
1. (S)-3-methyl-2-oxopentanoate:NAD+ 2-oxidoreductase (CoA-methylbutanoylating) (rxn02269_c), EC 1.2.1.-, 1.2.1.25
   NAD + CoA + 3MOP => NADH + CO2 + 2-Methylbutyryl-CoA  (cytosol)

enterobacterial common antigen biosynthesis
1. UDP-N-acetyl-D-glucosamine:undecaprenyl-phosphate N-acetyl-D-glucosamine phosphotransferase (rxn08040_c), EC 2.7.8.33
   UDP-N-acetylglucosamine + Undecaprenylphosphate => UMP + Undecaprenyl diphospho N-acetyl-glucosamine  (cytosol)

superpathway of ergosterol biosynthesis I
1. Squalene synthase (rxn04147_c), EC 2.5.1.21
   NADP + 2 PPi + H+ + Supraene => NADPH + 2 Farnesyldiphosphate  (cytosol)

L-leucine degradation I
1. 4-methyl-2-oxopentanoate:NAD+ oxidoreductase (CoA-mehtylpropanoylating) (rxn01207_c), EC 1.2.1.25
   NAD + CoA + 4MOP => NADH + CO2 + Isovaleryl-CoA  (cytosol)